Organism: Mus musculus
Category: Metabolic

Summary:
A triglyceride (TG, triacylglycerol, TAG, or triacylglyceride) is an ester derived from glycerol and three fatty acids. Triglycerides are the main constituents of body fat in humans and other animals, as well as vegetable fat. They are also present in the blood to enable the bidirectional transference of adipose fat and blood glucose from the liver, and are a major component of human skin oils (Wikipedia). De novo biosynthesis of triglycerides is also known as the phosphatidic acid pathway, and it is mainly associated with the liver and adipose tissue. All membrane-localized enzymes are coloured dark green in the image. First, dihydroxyacetone phosphate (or glycerone phosphate) from glycolysis is used by the cytosolic enzyme glycerol-3-phosphate dehydrogenase [NAD(+)] to synthesize sn-glycerol 3-phosphate. Second, the mitochondrial outer membrane enzyme glycerol-3-phosphate acyltransferase esterifies an acyl-group to the sn-1 position of sn-glycerol 3-phosphate to form 1-acyl-sn-glycerol 3-phosphate (lysophosphatidic acid or LPA). The next three steps are localized to the endoplasmic reticulum membrane. The enzyme 1-acyl-sn-glycerol-3-phosphate acyltransferase converts LPA into phosphatidic acid (1,2-diacyl-sn-glycerol 3-phosphate) by esterifying an acyl-group to the sn-2 position of the glycerol backbone. Next, magnesium-dependent phosphatidate phosphatase catalyzes the conversion of phosphatidic acid into diacylglycerol. Last, the enzyme diacylglycerol O-acyltransferase synthesizes triacylglycerol from diacylglycerol and a fatty acyl-CoA.

Reactions:
1. NADH + Dihydroxyacetone phosphate + Hydrogen Ion => NAD + Glycerol 3-phosphate; catalyst: Glycerol-3-phosphate dehydrogenase [NAD(+)], cytoplasmic (Gpd1)
2. Pentadecanoyl-CoA + Glycerol 3-phosphate => Coenzyme A + LPA(15:0/0:0); catalyst: Glycerol-3-phosphate acyltransferase 1, mitochondrial (Gpam)
3. Transport: LPA(15:0/0:0) [Mitochondrial Outer Membrane] => LPA(15:0/0:0) [Endoplasmic Reticulum Membrane]
4. Gondoyl-CoA + LPA(15:0/0:0) => Coenzyme A + PA(15:0/20:1(11Z)); catalyst: 1-acyl-sn-glycerol-3-phosphate acyltransferase beta (Agpat2)
5. Water + PA(15:0/20:1(11Z)) => DG(15:0/20:1(11Z)/0:0) + Phosphate; catalyst: Phosphatidate phosphatase LPIN1 (Lpin1)
6. Osbondoyl-CoA + DG(15:0/20:1(11Z)/0:0) => Coenzyme A + TG(15:0/20:1(11Z)/22:5(4Z,7Z,10Z,13Z,16Z)); catalyst: Diacylglycerol O-acyltransferase 1 (Dgat1)

Linked pathways:
Glycolysis via Dihydroxyacetone phosphate

Proteins:
Diacylglycerol O-acyltransferase 1 (Dgat1, Q9Z2A7); Glycerol-3-phosphate acyltransferase 1, mitochondrial (Gpam, Q61586); Phosphatidate phosphatase LPIN1 (Lpin1, Q91ZP3); 1-acyl-sn-glycerol-3-phosphate acyltransferase beta (Agpat2, Q8K3K7); Glycerol-3-phosphate dehydrogenase [NAD(+)], cytoplasmic (Gpd1, P13707)

Metabolites:
Coenzyme A; DG(15:0/20:1(11Z)/0:0); Dihydroxyacetone phosphate; Glycerol 3-phosphate; Gondoyl-CoA; Hydrogen Ion; LPA(15:0/0:0); NAD; NADH; Osbondoyl-CoA; PA(15:0/20:1(11Z)); Pentadecanoyl-CoA; Phosphate; TG(15:0/20:1(11Z)/22:5(4Z,7Z,10Z,13Z,16Z)); Water

Pathway: De Novo Triacylglycerol Biosynthesis TG(15:0/20:1(11Z)/22:5(4Z,7Z,10Z,13Z,16Z)) (SMP0064997, PW066007)